F_prausnitzii_A2165 (cumbof/muODE): oleandomycin activation/inactivation
Organism: an organism or community that the file does not name
3 reactions and 16 genes.

- H2O + ATP → Phosphate + H+ + ADP in the cytosol. ATP phosphohydrolase (protein-secreting) (EC 7.1.2.2), encoded by CP022479_1_1500 or CP022479_1_896 or CP022479_1_2182 or CP022479_1_314.
- H2O [cytosol] + ATP [cytosol] + Puromycin [cytosol] → Phosphate [cytosol] + H+ [cytosol] + ADP [cytosol] + Puromycin [extracellular space]. xenobiotic-transporting ATPase (EC 7.6.2.2), encoded by CP022479_1_1070 or CP022479_1_1071 or CP022479_1_1243 or CP022479_1_171 or CP022479_1_1937 or CP022479_1_2115 or CP022479_1_2116 or CP022479_1_2236 or CP022479_1_2237 or CP022479_1_2729 or CP022479_1_2730 or CP022479_1_735.
- H2O [cytosol] + ATP [cytosol] + Clavulanate [cytosol] → Phosphate [cytosol] + H+ [cytosol] + ADP [cytosol] + Clavulanate [extracellular space]. Clavulanate-exporting ATPase (EC 7.6.2.2), encoded by CP022479_1_1070 or CP022479_1_1071 or CP022479_1_1243 or CP022479_1_171 or CP022479_1_1937 or CP022479_1_2115 or CP022479_1_2116 or CP022479_1_2236 or CP022479_1_2237 or CP022479_1_2729 or CP022479_1_2730 or CP022479_1_735.